Metabolic pathways - Panthera leo (lion) (part 7 of 13)
KEGG pathway plez01100
Organism: Panthera leo (lion) (Eukaryotes > Animals > Mammals > Carnivora)
Projected from a reference pathway through KEGG orthologs, so not all of it need apply to this organism.

## Further reactions
3-Aminopropanal <=> beta-Alanine. 3-Aminopropanal + NAD+ + H2O <=> beta-Alanine + NADH + H+ (R00904, EC 1.2.1.3, 1.2.1.5). Catalysed by aldehyde dehydrogenase (NAD+): ALDH2, ALDH1B1, ALDH3A2, ALDH16A1; aldehyde dehydrogenase (NAD(P)+): ALDH3B1 (122199611), 122199735, ALDH3A1 (122206623); aldehyde dehydrogenase family 9 member A1: ALDH9A1 (122211470); aldehyde dehydrogenase family 7 member A1: ALDH7A1.
Caffeine <=> 1,7-Dimethylxanthine. Caffeine + NADPH + Oxygen + H+ <=> 1,7-Dimethylxanthine + NADP+ + Formaldehyde + H2O (R07939, EC 1.14.14.1). Catalysed by cytochrome P450 family 1 subfamily A2: 122221159.
dTDP-glucose <=> dTDP-4-oxo-6-deoxy-D-glucose. dTDP-glucose <=> dTDP-4-oxo-6-deoxy-D-glucose + H2O (R06513, EC 4.2.1.46). Catalysed by dTDP-glucose 4,6-dehydratase: TGDS (122214214).
N-Acetyl-alpha-D-galactosamine 1-phosphate <=> UDP-N-acetyl-D-galactosamine. UTP + N-Acetyl-alpha-D-galactosamine 1-phosphate <=> Diphosphate + UDP-N-acetyl-D-galactosamine (R10183, EC 2.7.7.83). Catalysed by UDP-N-acetylglucosamine/UDP-N-acetylgalactosamine diphosphorylase: UAP1L1, UAP1.
Glycerone <=> Glycerone phosphate. ATP + Glycerone <=> ADP + Glycerone phosphate (R01011, EC 2.7.1.29). Catalysed by triose/dihydroxyacetone kinase / FAD-AMP lyase (cyclizing): TKFC (122200477).
L-Arginine <=> Agmatine. L-Arginine <=> Agmatine + CO2 (R00566, EC 4.1.1.19). Catalysed by arginine decarboxylase: AZIN2 (122227008).
N4-Acetylaminobutanal <=> 4-Acetamidobutanoate. N4-Acetylaminobutanal + NAD+ + H2O <=> 4-Acetamidobutanoate + NADH + H+ (R05050, EC 1.2.1.3). Catalysed by aldehyde dehydrogenase (NAD+): ALDH2, ALDH1B1, ALDH3A2, ALDH16A1; aldehyde dehydrogenase family 9 member A1: ALDH9A1; aldehyde dehydrogenase family 7 member A1: ALDH7A1.
(S)-Malate <=> Pyruvate + CO2. (S)-Malate + NADP+ <=> Pyruvate + CO2 + NADPH + H+ (R00216, EC 1.1.1.40). Catalysed by malate dehydrogenase (oxaloacetate-decarboxylating)(NADP+): ME3 (122201446), ME1 (122220138).
Sulfate <=> Adenylyl sulfate. ATP + Sulfate <=> Diphosphate + Adenylyl sulfate (R00529, EC 2.7.7.4). Catalysed by 3'-phosphoadenosine 5'-phosphosulfate synthase: PAPSS2 (122202106), PAPSS1 (122217973).
Adenylyl sulfate <=> 3'-Phosphoadenylyl sulfate. ATP + Adenylyl sulfate <=> ADP + 3'-Phosphoadenylyl sulfate (R00509, EC 2.7.1.25). Catalysed by 3'-phosphoadenosine 5'-phosphosulfate synthase: PAPSS2, PAPSS1.
2,5-Dioxopentanoate <=> 2-Oxoglutarate. 2,5-Dioxopentanoate + NADP+ + H2O <=> 2-Oxoglutarate + NADPH + H+ (R00264, EC 1.2.1.3). Catalysed by aldehyde dehydrogenase (NAD+): ALDH2, ALDH1B1, ALDH3A2, ALDH16A1.
Phenylpyruvate <=> L-Phenylalanine. L-Phenylalanine + 2-Oxoglutarate <=> Phenylpyruvate + L-Glutamate (R00694, EC 2.6.1.1, 2.6.1.5). Catalysed by tyrosine aminotransferase: TAT; aspartate aminotransferase, cytoplasmic: GOT1, GOT1L1; aspartate aminotransferase, mitochondrial: GOT2.
L-Glutamate 5-semialdehyde <=> L-Glutamate. L-Glutamate 5-semialdehyde + NADP+ + H2O <=> L-Glutamate + NADPH + H+ (R13148, EC 1.2.1.88). Catalysed by 1-pyrroline-5-carboxylate dehydrogenase: ALDH4A1 (122227559).
D-Mannose 6-phosphate <=> 3-Deoxy-D-glycero-D-galacto-non-2-ulopyranosonate 9-phosphate. Phosphoenolpyruvate + D-Mannose 6-phosphate + H2O <=> 3-Deoxy-D-glycero-D-galacto-non-2-ulopyranosonate 9-phosphate + Orthophosphate (R11439, EC 2.5.1.132). Catalysed by sialic acid synthase: NANS.
3-Deoxy-D-glycero-D-galacto-non-2-ulopyranosonate <=> CMP-3-deoxy-D-glycero-D-galacto-non-2-ulopyranosonate. CTP + 3-Deoxy-D-glycero-D-galacto-non-2-ulopyranosonate <=> Diphosphate + CMP-3-deoxy-D-glycero-D-galacto-non-2-ulopyranosonate (R11441, EC 2.7.7.92). Catalysed by N-acylneuraminate/3-deoxy-D-glycero-D-galacto-nononate cytidylyltransferase: CMAS.
UDP-glucuronate <=> UDP-D-xylose. UDP-glucuronate <=> UDP-D-xylose + CO2 (R01384, EC 4.1.1.35). Catalysed by UDP-glucuronate decarboxylase: UXS1 (122215912).
myo-Inositol <=> D-Glucuronate. myo-Inositol + Oxygen <=> D-Glucuronate + H2O (R01184, EC 1.13.99.1). Catalysed by inositol oxygenase: MIOX (122223773).
N-Acetyl-D-glucosamine <=> N-Acetyl-D-glucosamine 6-phosphate. ATP + N-Acetyl-D-glucosamine <=> ADP + N-Acetyl-D-glucosamine 6-phosphate (R01201, EC 2.7.1.59). Catalysed by N-acetylglucosamine kinase: NAGK (122216181).
Lc3Cer <=> Paragloboside. UDP-D-galactose + Lc3Cer <=> UDP + Paragloboside (R05977, EC 2.4.1.275, 2.4.1.-). Catalysed by beta-1,4-galactosyltransferase 1: B4GALT1; beta-1,4-galactosyltransferase 2: B4GALT2; beta-1,4-galactosyltransferase 3: B4GALT3; beta-1,4-galactosyltransferase 4: B4GALT4 (122230349).
L-Fucose 1-phosphate <=> GDP-L-fucose. GTP + L-Fucose 1-phosphate <=> Diphosphate + GDP-L-fucose (R01951, EC 2.7.7.30). Catalysed by fucose-1-phosphate guanylyltransferase: FPGT (122227593).
Hexadecanoic acid <=> Palmitoyl-CoA. ATP + Hexadecanoic acid + CoA <=> AMP + Palmitoyl-CoA + Diphosphate (R01280, EC 6.2.1.3). Catalysed by long-chain-fatty-acid---CoA ligase: ACSL5 (122202262), ACSL1 (122217383), ACSL6 (122217512), ACSL3 (122226699); long-chain-fatty-acid---CoA ligase: 122213829.
Ubiquinone + NADH + H+ => Ubiquinol + NAD+. Ubiquinone + NADH + H+ + 4 H+ <=> Ubiquinol + NAD+ + 4 H+ (R11945, EC 7.1.1.2). Catalysed by NADH-ubiquinone oxidoreductase chain 1: ND1 (26129522); NADH-ubiquinone oxidoreductase chain 3: ND3 (26129534); NADH-ubiquinone oxidoreductase chain 4: ND4 (26129513); NADH-ubiquinone oxidoreductase chain 4L: ND4L (26129535); NADH-ubiquinone oxidoreductase chain 5: ND5 (26129538); NADH-ubiquinone oxidoreductase chain 6: ND6 (26129515); NADH dehydrogenase (ubiquinone) Fe-S protein 1: NDUFS1 (122226538); NADH dehydrogenase (ubiquinone) Fe-S protein 2: NDUFS2 (122211644); NADH dehydrogenase (ubiquinone) Fe-S protein 3: NDUFS3 (122199544); NADH dehydrogenase (ubiquinone) Fe-S protein 7: NDUFS7 (122213696); NADH dehydrogenase (ubiquinone) Fe-S protein 8: NDUFS8 (122199612), 122215264; NADH dehydrogenase (ubiquinone) flavoprotein 1: NDUFV1 (122200839); NADH dehydrogenase (ubiquinone) flavoprotein 2: NDUFV2 (122204249).
Ubiquinone + Succinate <=> Ubiquinol + Fumarate (R13223, EC 1.3.5.1). Catalysed by succinate dehydrogenase (ubiquinone) flavoprotein subunit: SDHA; succinate dehydrogenase (ubiquinone) iron-sulfur subunit: SDHB.
D-Ribose 5-phosphate <=> 5-Phospho-alpha-D-ribose 1-diphosphate. ATP + D-Ribose 5-phosphate <=> AMP + 5-Phospho-alpha-D-ribose 1-diphosphate (R01049, EC 2.7.6.1). Catalysed by ribose-phosphate pyrophosphokinase: PRPS1L1 (122213493).
(Glc)3 (GlcNAc)2 (Man)9 (PP-Dol)1 + Protein asparagine <=> Dolichyl diphosphate + (Glc)3 (GlcNAc)2 (Man)9 (Asn)1. Protein asparagine + G00008 <=> Dolichyl diphosphate + G00009 (R05976, EC 2.4.99.18). Catalysed by dolichyl-diphosphooligosaccharide---protein glycosyltransferase subunit 4: OST4 (122216519); dolichyl-diphosphooligosaccharide---protein glycosyltransferase: STT3B (122198698), STT3A (122200121); dolichyl-diphosphooligosaccharide---protein glycosyltransferase subunit 1 (ribophorin I): RPN1 (122204724); dolichyl-diphosphooligosaccharide---protein glycosyltransferase subunit 2 (ribophorin II): RPN2 (122215576); dolichyl-diphosphooligosaccharide---protein glycosyltransferase subunit DAD1/OST2: 122205109, DAD1 (122222316); dolichyl-diphosphooligosaccharide---protein glycosyltransferase subunit DDOST/WBP1: DDOST (122226269).
ADP + Orthophosphate <=> ATP + H2O. ATP + H2O <=> ADP + Orthophosphate (R00086, EC 3.6.1.15, 3.6.1.5, 3.6.1.-). Catalysed by adenosinetriphosphatase: ENTPD2 (122205023); apyrase: ENTPD1 (122201741), ENTPD8 (122205238), ENTPD3 (122230217); nucleoside-triphosphatase: NTPCR (122202281).
Malonyl-[acyl-carrier protein] + Hexadecanoyl-[acp] <=> 3-Oxostearoyl-[acp]. Hexadecanoyl-[acp] + Malonyl-[acyl-carrier protein] <=> 3-Oxostearoyl-[acp] + Acyl-carrier protein + CO2 (R07762, EC 2.3.1.179, 2.3.1.199). Catalysed by 3-oxoacyl-[acyl-carrier-protein] synthase II: OXSM; elongation of very long chain fatty acids protein 6: ELOVL6 (122217950).
Tetradecanoyl-[acp] <=> Tetradecanoic acid. Tetradecanoyl-[acp] + H2O <=> Acyl-carrier protein + Tetradecanoic acid (R08159, EC 3.1.2.14). Catalysed by fatty acid synthase, animal type: FASN.
Hexadecanoyl-[acp] <=> Hexadecanoic acid. Hexadecanoyl-[acp] + H2O <=> Acyl-carrier protein + Hexadecanoic acid (R01706, EC 2.3.1.85). Catalysed by fatty acid synthase, animal type: FASN.
Hexadecanoic acid <=> Palmitoyl-CoA. Palmitoyl-CoA + H2O <=> CoA + Hexadecanoic acid (R01274, EC 3.1.2.2, 3.1.2.22). Catalysed by palmitoyl-protein thioesterase: PPT2 (122219736), PPT1 (122226345); acyl-coenzyme A thioesterase 7: ACOT7 (122226990).
Palmitoyl-CoA + Retinol <=> CoA + Retinyl palmitate (R02367, EC 2.3.1.76). Catalysed by diacylglycerol O-acyltransferase 1: DGAT1.
Links Retinyl palmitate and Hexadecanoic acid + Retinol. Retinyl palmitate + H2O <=> Retinol + Hexadecanoic acid (R02368, EC 3.1.1.-). Catalysed by patatin-like phospholipase domain-containing protein 4: PNPLA4 (122212624).
Retinol <=> Retinal. Retinol + NAD+ <=> Retinal + NADH + H+ (R02124, EC 1.1.1.1, 1.1.1.105). Catalysed by S-(hydroxymethyl)glutathione dehydrogenase / alcohol dehydrogenase: ADH5 (122218020); retinol dehydrogenase 16: RDH16 (122224720); 17beta-estradiol 17-dehydrogenase / all-trans-retinol dehydrogenase (NAD+) / 3alpha(17beta)-hydroxysteroid dehydrogenase (NAD+): HSD17B6; alcohol dehydrogenase 1/7: 122217062; alcohol dehydrogenase 4: ADH4 (122218457); all-trans-retinol dehydrogenase (NAD+): SDR16C5 (122211087); dehydrogenase/reductase SDR family member 7C: DHRS7C (122206476).
Retinal <=> beta-Carotene. beta-Carotene + Oxygen <=> 2 Retinal (R00032, EC 1.13.11.63). Catalysed by beta-carotene 15,15'-dioxygenase: BCO1 (122208382).
Retinal <=> Retinoate. Retinal + NAD+ + H2O <=> Retinoate + NADH + H+ (R02123, EC 1.2.1.36). Catalysed by retinal dehydrogenase: ALDH1A1 (122205078), ALDH1A3 (122221687), ALDH1A2 (122221984).
Retinoate <=> all-trans-4-Hydroxyretinoic acid. Retinoate + [Reduced NADPH---hemoprotein reductase] + Oxygen <=> all-trans-4-Hydroxyretinoic acid + [Oxidized NADPH---hemoprotein reductase] + H2O (R08392, EC 1.14.14.1, 1.14.14.-). Catalysed by cytochrome P450 family 1 subfamily A1: 122221160; cytochrome P450 family 1 subfamily A2: 122221159; cytochrome P450 family 2 subfamily S1: 122208040; cytochrome P450 family 2 subfamily W1: 122210261; cytochrome P450 family 26 subfamily A: 122202174; cytochrome P450 family 26 subfamily B: 122216187; cytochrome P450 family 26 subfamily C: 122202562.
Retinal <=> Retinoate. Retinal + Oxygen + H2O <=> Retinoate + Hydrogen peroxide (R02125, EC 1.2.3.1). Catalysed by aldehyde oxidase: 122226472.
Links Retinol and Retinyl ester. Acyl-CoA + Retinol <=> CoA + Retinyl ester (R02366, EC 2.3.1.76). Catalysed by diacylglycerol O-acyltransferase 1: DGAT1.
Links Retinyl ester and 11-cis-Retinol. Retinyl ester + H2O <=> 11-cis-Retinol + Fatty acid (R08388, EC 3.1.1.64). Catalysed by retinoid isomerohydrolase / lutein isomerase: RPE65 (122225901).
11-cis-Retinol <=> 11-cis-Retinyl palmitate. Palmitoyl-CoA + 11-cis-Retinol <=> CoA + 11-cis-Retinyl palmitate (R08381, EC 2.3.1.76). Catalysed by diacylglycerol O-acyltransferase 1: DGAT1.
11-cis-Retinol <=> 11-cis-Retinyl palmitate. Palmitoylphosphatidylcholine + 11-cis-Retinol <=> 11-cis-Retinyl palmitate + 2-Acyl-sn-glycero-3-phosphocholine (R08389, EC 2.3.1.135). Catalysed by phosphatidylcholine-retinol O-acyltransferase: LRAT (122217768).
Retinol <=> Retinal. Retinol + NADP+ <=> Retinal + NADPH + H+ (R08379, EC 1.1.1.300, 1.1.1.-). Catalysed by short-chain dehydrogenase/reductase 3: DHRS3 (122227033); dehydrogenase/reductase SDR family member 4: 122222365; retinol dehydrogenase 8: RDH8 (122213299); retinol dehydrogenase 10: RDH10 (122210790); retinol dehydrogenase 11: RDH11 (122222855); retinol dehydrogenase 12: RDH12 (122222857); retinol dehydrogenase 13: RDH13 (122208700).
Links Retinol and Retinyl ester. Phosphatidylcholine + Retinol <=> 2-Acyl-sn-glycero-3-phosphocholine + Retinyl ester (R08387, EC 2.3.1.135). Catalysed by phosphatidylcholine-retinol O-acyltransferase: LRAT.
CoA <=> Acyl-carrier protein. CoA + Apo-[acyl-carrier protein] <=> Adenosine 3',5'-bisphosphate + Acyl-carrier protein (R01625, EC 2.7.8.-). Catalysed by 4'-phosphopantetheinyl transferase: AASDHPPT (122199224).
Pantetheine 4'-phosphate <=> Dephospho-CoA. Dephospho-CoA + H2O <=> Pantetheine 4'-phosphate + AMP (R03036, EC 3.6.1.9). Catalysed by ectonucleotide pyrophosphatase/phosphodiesterase family member 1/3: ENPP3 (122219170), ENPP1 (122220385).
Acetyl-CoA <=> Malonyl-CoA. Malonyl-CoA <=> Acetyl-CoA + CO2 (R00233, EC 4.1.1.9). Catalysed by malonyl-CoA decarboxylase: MLYCD (122208083).
Malonyl-CoA <=> Very-long-chain 3-oxoacyl-CoA. Very-long-chain acyl-CoA + Malonyl-CoA <=> Very-long-chain 3-oxoacyl-CoA + CO2 + CoA (R10825, EC 2.3.1.199). Catalysed by elongation of very long chain fatty acids protein 6: ELOVL6; elongation of very long chain fatty acids protein 2: ELOVL2 (122219569); elongation of very long chain fatty acids protein 5: ELOVL5 (122220032); elongation of very long chain fatty acids protein 1: ELOVL1 (122226834); elongation of very long chain fatty acids protein 3: ELOVL3 (122202417); elongation of very long chain fatty acids protein 4: ELOVL4 (122220121); elongation of very long chain fatty acids protein 7: ELOVL7 (122220330).
Acetoacetyl-CoA <=> Acetoacetate. Succinyl-CoA + Acetoacetate <=> Succinate + Acetoacetyl-CoA (R00410, EC 2.8.3.5). Catalysed by 3-oxoacid CoA-transferase: OXCT1 (122226946), 122227703, OXCT2 (122227705).
Acetoacetyl-CoA <=> Acetoacetate. ATP + Acetoacetate + CoA <=> AMP + Diphosphate + Acetoacetyl-CoA (R01357, EC 6.2.1.16). Catalysed by acetoacetyl-CoA synthetase: AACS (122203425).
Cholesterol <=> Cholesterol sulfate. Cholesterol + Sulfate <=> Cholesterol sulfate + H2O (R08941, EC 3.1.6.2). Catalysed by steryl-sulfatase: STS (122212618).
Cholesterol <=> Cholesterol sulfate. Cholesterol + 3'-Phosphoadenylyl sulfate <=> Cholesterol sulfate + Adenosine 3',5'-bisphosphate (R08977, EC 2.8.2.2). Catalysed by alcohol sulfotransferase: SULT2B1 (122208433).
3alpha,7alpha-Dihydroxy-5beta-cholestane <=> 3alpha,7alpha,12alpha-Trihydroxy-5beta-cholestane. 3alpha,7alpha-Dihydroxy-5beta-cholestane + [Reduced NADPH---hemoprotein reductase] + Oxygen <=> 3alpha,7alpha,12alpha-Trihydroxy-5beta-cholestane + [Oxidized NADPH---hemoprotein reductase] + H2O (R07204, EC 1.14.14.139). Catalysed by sterol 12-alpha-hydroxylase: 122230096.
Chenodeoxycholoyl-CoA <=> Chenodeoxycholate. Chenodeoxycholoyl-CoA + AMP + Diphosphate <=> Chenodeoxycholate + CoA + ATP (R08743, EC 6.2.1.7). Catalysed by solute carrier family 27 (fatty acid transporter), member 5: SLC27A5.
Episterol <=> 5,7,24(28)-Ergostatrienol. Episterol + 2 Ferrocytochrome b5 + Oxygen + 2 H+ <=> 5,7,24(28)-Ergostatrienol + 2 Ferricytochrome b5 + 2 H2O (R07505). Catalysed by Delta7-sterol 5-desaturase: SC5D.
24-Methylenecholesterol <=> 24-epi-Campesterol. 24-Methylenecholesterol + NADPH + H+ <=> 24-epi-Campesterol + NADP+ (R11096, EC 1.3.1.-). Catalysed by Delta24-sterol reductase: DHCR24.
beta-Alanine <=> beta-Alanyl-L-lysine. ATP + L-Lysine + beta-Alanine <=> ADP + Orthophosphate + beta-Alanyl-L-lysine (R00910, EC 6.3.2.11). Catalysed by carnosine synthase: CARNS1 (122199732).
beta-Alanine <=> Carnosine. ATP + L-Histidine + beta-Alanine <=> ADP + Orthophosphate + Carnosine (R01164, EC 6.3.2.11). Catalysed by carnosine synthase: CARNS1.
Carnosine <=> beta-Alanyl-N(pi)-methyl-L-histidine. S-Adenosyl-L-methionine + Carnosine <=> S-Adenosyl-L-homocysteine + beta-Alanyl-N(pi)-methyl-L-histidine (R02144, EC 2.1.1.22). Catalysed by carnosine N-methyltransferase: CARNMT1 (122204853).
beta-Alanine <=> Carnosine. Carnosine + H2O <=> beta-Alanine + L-Histidine (R01166, EC 3.4.13.18, 3.4.13.20). Catalysed by beta-Ala-His dipeptidase: CNDP1 (122203686); cytosolic nonspecific dipeptidase: CNDP2 (122203496).
beta-Alanine + N(pi)-Methyl-L-histidine <=> beta-Alanyl-N(pi)-methyl-L-histidine. ATP + N(pi)-Methyl-L-histidine + beta-Alanine <=> ADP + Orthophosphate + beta-Alanyl-N(pi)-methyl-L-histidine (R03286, EC 6.3.2.11). Catalysed by carnosine synthase: CARNS1.
beta-Alanine + N(pi)-Methyl-L-histidine <=> beta-Alanyl-N(pi)-methyl-L-histidine. beta-Alanyl-N(pi)-methyl-L-histidine + H2O <=> beta-Alanine + N(pi)-Methyl-L-histidine (R03288, EC 3.4.13.20). Catalysed by beta-Ala-His dipeptidase: CNDP1.
3-Oxopropanoate <=> beta-Alanine. beta-Alanine + 2-Oxoglutarate <=> 3-Oxopropanoate + L-Glutamate (R00908, EC 2.6.1.19). Catalysed by 4-aminobutyrate aminotransferase / (S)-3-amino-2-methylpropionate transaminase: ABAT.
Propanoyl-CoA <=> (S)-Methylmalonyl-CoA. (S)-Methylmalonyl-CoA <=> Propanoyl-CoA + CO2 (R00923, EC 4.1.1.-). Catalysed by ethylmalonyl-CoA/methylmalonyl-CoA decarboxylase: ECHDC1 (122220367).
Methylmalonate <=> (R)-Methylmalonyl-CoA. Methylmalonate + CoA + ATP <=> (R)-Methylmalonyl-CoA + AMP + Diphosphate (R03383, EC 6.2.1.-). Catalysed by malonyl-CoA/methylmalonyl-CoA synthetase: ACSF3 (122208302).
Propanoyl-CoA <=> 2-Methylacetoacetyl-CoA. Propanoyl-CoA + Acetyl-CoA <=> CoA + 2-Methylacetoacetyl-CoA (R00927, EC 2.3.1.16). Catalysed by acetyl-CoA acyltransferase 2: ACAA2; acetyl-CoA acyltransferase: 122216203, HADHB; acetyl-CoA acyltransferase 1: ACAA1.
Propanoyl-CoA <=> Enzyme N6-(S-propyldihydrolipoyl)lysine. Propanoyl-CoA + Enzyme N6-(dihydrolipoyl)lysine <=> CoA + Enzyme N6-(S-propyldihydrolipoyl)lysine (R10998, EC 2.3.1.168). Catalysed by 2-oxoisovalerate dehydrogenase E2 component (dihydrolipoyl transacylase): DBT.
2,5-Dichloro-4-oxohex-2-enedioate <=> 2,5-Dichloro-carboxymethylenebut-2-en-4-olide. 2,5-Dichloro-carboxymethylenebut-2-en-4-olide + H2O <=> 2,5-Dichloro-4-oxohex-2-enedioate (R06835, EC 3.1.1.45). Catalysed by carboxymethylenebutenolidase: CMBL (122228218).
L-Glutamate <=> L-Glutamine. L-Glutamine + H2O <=> L-Glutamate + Ammonia (R00256, EC 3.5.1.2, 6.3.5.5). Catalysed by glutaminase: GLS2 (122224705), GLS (122226403); carbamoyl-phosphate synthase / aspartate carbamoyltransferase / dihydroorotase: CAD.
2-Oxoglutaramate <=> 2-Oxoglutarate. 2-Oxoglutaramate + H2O <=> 2-Oxoglutarate + Ammonia (R00269, EC 3.5.1.3). Catalysed by omega-amidase: NIT2 (122230237).
L-Glutamate <=> (S)-1-Pyrroline-5-carboxylate. (S)-1-Pyrroline-5-carboxylate + NAD+ + 2 H2O <=> L-Glutamate + NADH + H+ (R00707, EC 1.2.1.88). Catalysed by 1-pyrroline-5-carboxylate dehydrogenase: ALDH4A1.
2-Oxoglutarate <=> L-Glutamate. L-Glutamate + NAD+ + H2O <=> 2-Oxoglutarate + Ammonia + NADH + H+ (R00243, EC 1.4.1.3). Catalysed by glutamate dehydrogenase (NAD(P)+): GLUD1, 122203223.
Glycine + 2-Oxoglutarate <=> Glyoxylate + L-Glutamate. Glycine + H2O + Oxygen <=> Glyoxylate + Ammonia + Hydrogen peroxide (R00366, EC 1.4.3.3). Catalysed by D-amino-acid oxidase: DAO (122203958).
Glyoxylate <=> Glycolate. Glycolate + NADP+ <=> Glyoxylate + NADPH + H+ (R00465, EC 1.1.1.79). Catalysed by glyoxylate/hydroxypyruvate reductase: GRHPR.
Glyoxylate <=> (4R)-4-Hydroxy-2-oxoglutarate. (4R)-4-Hydroxy-2-oxoglutarate <=> Pyruvate + Glyoxylate (R00471, EC 4.1.3.16). Catalysed by 4-hydroxy-2-oxoglutarate aldolase: HOGA1 (122202319).
(4R)-4-Hydroxy-2-oxoglutarate <=> L-erythro-4-Hydroxyglutamate. L-erythro-4-Hydroxyglutamate + 2-Oxoglutarate <=> (4R)-4-Hydroxy-2-oxoglutarate + L-Glutamate (R05052, EC 2.6.1.1). Catalysed by aspartate aminotransferase, cytoplasmic: GOT1, GOT1L1; aspartate aminotransferase, mitochondrial: GOT2.
L-erythro-4-Hydroxyglutamate <=> L-1-Pyrroline-3-hydroxy-5-carboxylate. L-1-Pyrroline-3-hydroxy-5-carboxylate + NAD+ + 2 H2O <=> L-erythro-4-Hydroxyglutamate + NADH + H+ (R04444, EC 1.2.1.88). Catalysed by 1-pyrroline-5-carboxylate dehydrogenase: ALDH4A1.
L-erythro-4-Hydroxyglutamate <=> L-1-Pyrroline-3-hydroxy-5-carboxylate. L-1-Pyrroline-3-hydroxy-5-carboxylate + NADP+ + 2 H2O <=> L-erythro-4-Hydroxyglutamate + NADPH + H+ (R04445, EC 1.2.1.88). Catalysed by 1-pyrroline-5-carboxylate dehydrogenase: ALDH4A1.
L-erythro-4-Hydroxyglutamate <=> L-4-Hydroxyglutamate semialdehyde. L-erythro-4-Hydroxyglutamate + NADH + H+ <=> L-4-Hydroxyglutamate semialdehyde + NAD+ + H2O (R05051, EC 1.2.1.88). Catalysed by 1-pyrroline-5-carboxylate dehydrogenase: ALDH4A1.
L-Serine + Glyoxylate <=> Glycine + Hydroxypyruvate. L-Serine + Pyruvate <=> Hydroxypyruvate + L-Alanine (R00585, EC 2.6.1.51). Catalysed by alanine-glyoxylate transaminase / serine-glyoxylate transaminase / serine-pyruvate transaminase: AGXT.
Pyridoxine <=> Pyridoxine phosphate. ATP + Pyridoxine <=> ADP + Pyridoxine phosphate (R01909, EC 2.7.1.35). Catalysed by pyridoxine kinase: PDXK (122229781).
Pyridoxine <=> Pyridoxine phosphate. Pyridoxine + Orthophosphate <=> Pyridoxine phosphate + H2O (R01911, EC 3.1.3.74). Catalysed by pyridoxal phosphatase: PDXP (122225107); pyridoxal phosphate phosphatase PHOSPHO2: PHOSPHO2 (122226213).
Hydroxypyruvate <=> 2-Hydroxy-3-oxopropanoate (R01394, EC 5.3.1.22). Catalysed by hydroxypyruvate isomerase: HYI (122226837).
Glycine <=> L-2-Amino-3-oxobutanoic acid. Acetyl-CoA + Glycine <=> CoA + L-2-Amino-3-oxobutanoic acid (R00371, EC 2.3.1.29). Catalysed by glycine C-acetyltransferase: GCAT (122225113).
Glycine <=> L-Threonine. L-Threonine <=> Glycine + Acetaldehyde (R00751, EC 4.1.2.48). Catalysed by threonine aldolase: 122206580.
L-Threonine <=> L-2-Amino-3-oxobutanoic acid. L-Threonine + NAD+ <=> L-2-Amino-3-oxobutanoic acid + NADH + H+ (R01465, EC 1.1.1.103). Catalysed by threonine 3-dehydrogenase: 122217682.
L-Aspartate <=> N-Acetyl-L-aspartate. Acetyl-CoA + L-Aspartate <=> CoA + N-Acetyl-L-aspartate (R00487, EC 2.3.1.17). Catalysed by aspartate N-acetyltransferase: ASPNAT (122217273).
L-Aspartate <=> N-Acetyl-L-aspartate. N-Acetyl-L-aspartate + H2O <=> Acetate + L-Aspartate (R00488, EC 3.5.1.15). Catalysed by aspartoacylase: ASPA (122206278).
D-Aspartate <=> Oxaloacetate. D-Aspartate + H2O + Oxygen <=> Oxaloacetate + Ammonia + Hydrogen peroxide (R00359, EC 1.4.3.1). Catalysed by D-aspartate oxidase: DDO (122219130).
Acetate <=> Acetyl-CoA. Acetyl-CoA + H2O <=> CoA + Acetate (R00227, EC 3.1.2.1). Catalysed by acetyl-CoA hydrolase: ACOT12 (122222212).
Acetate <=> Acetyl adenylate. ATP + Acetate <=> Diphosphate + Acetyl adenylate (R00316, EC 6.2.1.1). Catalysed by acetyl-CoA synthetase: ACSS2, ACSS1.
Acetyl adenylate <=> Acetyl-CoA. Acetyl adenylate + CoA <=> AMP + Acetyl-CoA (R00236, EC 6.2.1.1). Catalysed by acetyl-CoA synthetase: ACSS2, ACSS1.
Acetaldehyde <=> Acetate. Acetaldehyde + NAD+ + H2O <=> Acetate + NADH + H+ (R00710, EC 1.2.1.3). Catalysed by aldehyde dehydrogenase (NAD+): ALDH2, ALDH1B1, ALDH3A2, ALDH16A1; aldehyde dehydrogenase family 9 member A1: ALDH9A1; aldehyde dehydrogenase family 7 member A1: ALDH7A1.
Acetaldehyde <=> Acetate. Acetaldehyde + NADP+ + H2O <=> Acetate + NADPH + H+ (R00711, EC 1.2.1.5). Catalysed by aldehyde dehydrogenase (NAD(P)+): ALDH3B1, 122199735, ALDH3A1.
Pyruvate <=> (R)-Lactate. (R)-Lactate + 2 Ferricytochrome c <=> Pyruvate + 2 Ferrocytochrome c + 2 H+ (R00197, EC 1.1.2.4). Catalysed by D-lactate dehydrogenase (cytochrome): LDHD (122209135).
Acetyl phosphate <=> Acetate. Acetyl phosphate + H2O <=> Acetate + Orthophosphate (R00317, EC 3.6.1.7). Catalysed by acylphosphatase: ACYP2 (122216054), ACYP1 (122222948).
Pyruvate <=> Acetyl-CoA. Pyruvate + CoA + NAD+ <=> Acetyl-CoA + CO2 + NADH + H+ (R00209, EC 1.2.1.104). Catalysed by pyruvate dehydrogenase E1 component subunit alpha: PDHA2 (122217071); pyruvate dehydrogenase E1 component subunit beta: PDHB (122214502); dihydrolipoyl dehydrogenase: DLD; pyruvate dehydrogenase E2 component (dihydrolipoyllysine-residue acetyltransferase): DLAT (122199186).
Pyruvate <=> (S)-Lactate. (S)-Lactate + NAD+ <=> Pyruvate + NADH + H+ (R00703, EC 1.1.1.27). Catalysed by L-lactate dehydrogenase: 122199973, 122210659.
Pyruvate <=> L-Cysteine. L-Cysteine + H2O <=> Hydrogen sulfide + Pyruvate + Ammonia (R00782, EC 4.4.1.1, 4.4.1.13). Catalysed by kynurenine---oxoglutarate transaminase / cysteine-S-conjugate beta-lyase / glutamine---phenylpyruvate transaminase: KYAT1, KYAT3; cystathionine gamma-lyase: CTH.
L-Cystine <=> Thiocysteine. L-Cystine + H2O <=> Pyruvate + Ammonia + Thiocysteine (R02408, EC 4.4.1.1, 4.4.1.13). Catalysed by kynurenine---oxoglutarate transaminase / cysteine-S-conjugate beta-lyase / glutamine---phenylpyruvate transaminase: KYAT1, KYAT3; cystathionine gamma-lyase: CTH.
L-Cysteate <=> 3-Sulfopyruvate. L-Cysteate + 2-Oxoglutarate <=> 3-Sulfopyruvate + L-Glutamate (R02433, EC 2.6.1.1). Catalysed by aspartate aminotransferase, cytoplasmic: GOT1, GOT1L1; aspartate aminotransferase, mitochondrial: GOT2.
Pyruvate <=> Mercaptopyruvate. Mercaptopyruvate + Thioredoxin <=> Hydrogen sulfide + Pyruvate + Thioredoxin disulfide (R03105, EC 2.8.1.2). Catalysed by thiosulfate/3-mercaptopyruvate sulfurtransferase: MPST (122225086), TST (122225088).
Mercaptopyruvate <=> L-Cysteine. L-Cysteine + 2-Oxoglutarate <=> Mercaptopyruvate + L-Glutamate (R00895, EC 2.6.1.3). Catalysed by cysteine transaminase: CISD1 (122202468).
3-Sulfinylpyruvate <=> 3-Sulfino-L-alanine. 3-Sulfino-L-alanine + 2-Oxoglutarate <=> 3-Sulfinylpyruvate + L-Glutamate (R02619, EC 2.6.1.1). Catalysed by aspartate aminotransferase, cytoplasmic: GOT1, GOT1L1; aspartate aminotransferase, mitochondrial: GOT2.
3-Sulfino-L-alanine <=> L-Cysteine. L-Cysteine + Oxygen <=> 3-Sulfino-L-alanine (R00893, EC 1.13.11.20). Catalysed by cysteine dioxygenase: CDO1 (122216493).
L-Cysteine + [Enzyme]-cysteine <=> [Enzyme]-S-sulfanylcysteine. [Enzyme]-cysteine + L-Cysteine <=> [Enzyme]-S-sulfanylcysteine + L-Alanine (R07460, EC 2.8.1.7). Catalysed by cysteine desulfurase: NFS1 (122215603).
3-Sulfino-L-alanine <=> Hypotaurine. 3-Sulfino-L-alanine <=> Hypotaurine + CO2 (R02466, EC 4.1.1.15). Catalysed by glutamate decarboxylase: 122203156, GAD2, GAD1.
Taurine <=> L-Cysteate. L-Cysteate <=> Taurine + CO2 (R01682, EC 4.1.1.15). Catalysed by glutamate decarboxylase: 122203156, GAD2, GAD1.
Hypotaurine <=> Taurine. Hypotaurine + NADPH + H+ + Oxygen <=> Taurine + NADP+ + H2O (R12959, EC 1.8.1.-). Catalysed by dimethylaniline monooxygenase (N-oxide forming) / hypotaurine monooxygenase: 122211553, 122211663, FMO3 (122211838), FMO2 (122212071), FMO4 (122212203), FMO1 (122212243), FMO5 (122228577).
Mercaptopyruvate <=> L-Cysteine. L-Cysteine + 2-Oxoglutarate <=> Mercaptopyruvate + Glutamate (R00896, EC 2.6.1.1). Catalysed by aspartate aminotransferase, cytoplasmic: GOT1, GOT1L1; aspartate aminotransferase, mitochondrial: GOT2.
Phosphoenolpyruvate <=> Pyruvate. Nucleoside triphosphate + Pyruvate <=> NDP + Phosphoenolpyruvate (R02320, EC 2.7.1.40). Catalysed by pyruvate kinase: PKM; pyruvate kinase isozymes R/L: PKLR.
Oxaloacetate <=> L-Aspartate. L-Aspartate + H2O + Oxygen <=> Oxaloacetate + Ammonia + Hydrogen peroxide (R00357, EC 1.4.3.2). Catalysed by L-amino-acid oxidase: IL4I1, 122225863.
2-Oxoglutarate <=> Succinyl-CoA. 2-Oxoglutarate + CoA + NAD+ <=> Succinyl-CoA + CO2 + NADH + H+ (R08549, EC 1.2.1.105). Catalysed by 2-oxoglutarate dehydrogenase E1 component: OGDHL, OGDH; dihydrolipoyl dehydrogenase: DLD; 2-oxoglutarate dehydrogenase E2 component (dihydrolipoamide succinyltransferase): DLST.
D-Glutamate <=> D-Glutamine. D-Glutamine + H2O <=> D-Glutamate + Ammonia (R01579, EC 3.5.1.2). Catalysed by glutaminase: GLS2, GLS.
D-Glutamate <=> 5-Oxo-D-proline. D-Glutamate <=> 5-Oxo-D-proline + H2O (R01583, EC 4.2.1.48). Catalysed by D-glutamate cyclase: DGLUCY (122223055).
trans,trans-Farnesyl diphosphate <=> Squalene. 2 trans,trans-Farnesyl diphosphate + NADPH + H+ <=> Squalene + 2 Diphosphate + NADP+ (R06223, EC 2.5.1.21). Catalysed by farnesyl-diphosphate farnesyltransferase: FDFT1.
Lanosterol <=> 4,4-Dimethyl-5alpha-cholesta-8,14,24-trien-3beta-ol. Lanosterol + 6 Reduced ferredoxin + 6 H+ + 3 Oxygen <=> 4,4-Dimethyl-5alpha-cholesta-8,14,24-trien-3beta-ol + Formate + 6 Oxidized ferredoxin + 4 H2O (R12323, EC 1.14.15.36). Catalysed by sterol 14alpha-demethylase: 122207520.
Desmosterol <=> Cholesterol. Cholesterol + NADP+ <=> Desmosterol + H+ + NADPH (R01457, EC 1.3.1.72). Catalysed by Delta24-sterol reductase: DHCR24.
7-Dehydrodesmosterol <=> 7-Dehydrocholesterol. 7-Dehydrodesmosterol + NADPH + H+ <=> 7-Dehydrocholesterol + NADP+ (R07507, EC 1.3.1.72). Catalysed by Delta24-sterol reductase: DHCR24.
Lathosterol <=> 5alpha-Cholesta-7,24-dien-3beta-ol. Lathosterol + NADP+ <=> 5alpha-Cholesta-7,24-dien-3beta-ol + NADPH + H+ (R05703, EC 1.3.1.72). Catalysed by Delta24-sterol reductase: DHCR24.
2-Methylpropanoyl-CoA <=> 2-Methylprop-2-enoyl-CoA. 2-Methylpropanoyl-CoA + Acceptor <=> 2-Methylprop-2-enoyl-CoA + Reduced acceptor (R02661, EC 1.3.8.1, 1.3.8.5, 1.3.8.7, 1.3.99.-). Catalysed by butyryl-CoA dehydrogenase: ACADS; acyl-CoA dehydrogenase: ACADM; short-chain 2-methylacyl-CoA dehydrogenase: ACADSB; isobutyryl-CoA dehydrogenase: ACAD8 (122199322).
2-Methylprop-2-enoyl-CoA <=> (S)-3-Hydroxyisobutyryl-CoA. 2-Methylprop-2-enoyl-CoA + H2O <=> (S)-3-Hydroxyisobutyryl-CoA (R04224, EC 4.2.1.17). Catalysed by enoyl-CoA hydratase: ECHS1; enoyl-CoA hydratase / 3-hydroxyacyl-CoA dehydrogenase / 3,2-trans-enoyl-CoA isomerase: EHHADH; enoyl-CoA hydratase / long-chain 3-hydroxyacyl-CoA dehydrogenase: HADHA.
(S)-3-Hydroxyisobutyryl-CoA <=> (S)-3-Hydroxyisobutyrate. (S)-3-Hydroxyisobutyryl-CoA + H2O <=> CoA + (S)-3-Hydroxyisobutyrate (R05064, EC 3.1.2.4). Catalysed by 3-hydroxyisobutyryl-CoA hydrolase: HIBCH.
(S)-3-Hydroxyisobutyrate <=> (S)-Methylmalonate semialdehyde. (S)-3-Hydroxyisobutyrate + NAD+ <=> (S)-Methylmalonate semialdehyde + NADH + H+ (R05066, EC 1.1.1.31). Catalysed by 3-hydroxyisobutyrate dehydrogenase: HIBADH (122209139).
